One subsystem of Path2Models BMID000000140868, a genome-scale metabolic model of Clostridium botulinum (strain 657 / Type Ba4): 3 reactions and 5 genes.
The model assigns no subsystems; reactions are grouped by the KEGG pathway of their KEGG reaction, so a group may be only a fragment of its pathway. Arrows are two-way because the pipeline did not curate directions.

- H2O + dopamine + dioxygen <-> 3,4-dihydroxyphenylacetaldehyde + NH4(+) + hydrogen peroxide in the intracellular. 4-(2-Aminoethyl)-1,2-benzenediol:oxygen oxidoreductase(deaminating)(flavin-containing) (EC 1.4.3.21, 1.4.3.4, 1.4.3.6, 1.4.9.2), encoded by CLJ_B1237.
- H(+) + H2O + dioxygen + L-tyrosine zwitterion <-> H(+) + NH4(+) + 3-(4-hydroxyphenyl)pyruvate + hydrogen peroxide in the intracellular. L-Tyrosine:oxygen oxidoreductase (deaminating) (EC 1.4.3.2), encoded by CLJ_B1059 or CLJ_B1678 or CLJ_B1982 or CLJ_B2623.
- 2-oxoglutarate + L-tyrosine zwitterion <-> 3-(4-hydroxyphenyl)pyruvate + L-glutamate in the intracellular. L-tyrosine:2-oxoglutarate aminotransferase (EC 2.6.1.1, 2.6.1.5, 2.6.1.57, 2.6.1.9), encoded by CLJ_B1059 or CLJ_B1982 or CLJ_B2623 or CLJ_B1678.

Genes: CLJ_B1237, CLJ_B1059, CLJ_B1982, CLJ_B2623, CLJ_B1678

Subsystem: Isoquinoline alkaloid biosynthesis